One subsystem of AGORA2 Escherichia coli KTE138, a genome-scale metabolic model of Escherichia coli KTE138, version 2.01: 21 reactions and 21 genes.

1. acetyl-CoA C-acyltransferase (butanoyl-CoA) (r), EC 2.3.1.16
   Acetyl-CoA + Butanoyl-CoA <-> 3-Oxohexanoyl-CoA + CoA  (cytosol)
   Genes: (WK1_RS10135 or WP_000438743.1 or WP_000531954.1 or WK1_RS02665) or (WK1_RS10135 or WK1_RS07775 or WK1_RS02665 or WP_001206185.1 or WP_000656022.1)

2. acetyl-CoA C-acyltransferase (hexanoyl-CoA) (r), EC 2.3.1.16
   Acetyl-CoA + Hexanoyl-CoA (n-C6:0CoA) <-> 3-Oxooctanoyl-CoA + CoA  (cytosol)
   Genes: WK1_RS10135 or WP_000531954.1 or WP_000438743.1 or WK1_RS02665

3. acetyl-CoA C-acyltransferase (octanoyl-CoA) (r), EC 2.3.1.16
   Acetyl-CoA + Octanoyl-CoA (n-C8:0CoA) <-> 3-Oxodecanoyl-CoA + CoA  (cytosol)
   Genes: WK1_RS02665 or WP_000438743.1 or WP_000531954.1 or WK1_RS10135

4. acetyl-CoA C-acyltransferase (decanoyl-CoA) (r), EC 2.3.1.16
   Acetyl-CoA + Decanoyl-CoA (n-C10:0CoA) <-> 3-Oxododecanoyl-CoA + CoA  (cytosol)
   Genes: WK1_RS10135 or WP_000531954.1 or WP_000438743.1 or WK1_RS02665

5. acetyl-CoA C-acyltransferase (dodecanoyl-CoA) (r), EC 2.3.1.16
   Acetyl-CoA + Dodecanoyl-CoA (n-C12:0CoA) <-> 3-Oxotetradecanoyl-CoA + CoA  (cytosol)
   Genes: WK1_RS02665 or WP_000438743.1 or WP_000531954.1 or WK1_RS10135

6. acetyl-CoA C-acyltransferase (tetradecanoyl-CoA) (r), EC 2.3.1.16
   Acetyl-CoA + Tetradecanoyl-CoA (n-C14:0CoA) <-> 3-oxopalmitoyl-CoA(4-) + CoA  (cytosol)
   Genes: WK1_RS02665 or WK1_RS10135 or WP_000438743.1 or WP_000531954.1

7. O-Acylcarnitine acylhydrolase
   H2O + O-Acylcarnitine <-> R total + L-Carnitine + H+  (cytosol)
   Genes: WK1_RS18030 or WP_000815435.1

8. crotonobetainyl-CoA: carnitine CoA transferase, EC 2.8.3.21
   L-Carnitine + crotonobetainyl-CoA <-> L-Carnitinyl-CoA + crotonobetaine  (cytosol)
   Genes: WK1_RS21490

9. Butyrobetainyl-CoA conversion to crotonobetainyl-CoA
   gamma-butyrobetainyl-CoA + NAD+ <-> crotonobetainyl-CoA + H+ + NADH  (cytosol)

10. Acylcoa Hydrolase, Cis, Cis-11, 14-Eicosadienoyl Coenzyme A
   cis,cis-11,14-eicosadienoyl-CoA + H2O -> CoA + Cis,Cis-11,14-Eicosadienoic Acid + H+  (cytosol)
   Genes: WK1_RS20040 or WK1_RS11000

11. (13Z,16Z)-Docosadi-13,16-enoyl-CoA hydrolase
   (13Z,16Z)-Docosadi-13,16-enoyl-CoA + H2O <-> CoA + 13,16-Docosadienoic acid + 2 H+  (cytosol)
   Genes: WK1_RS11000 or WK1_RS20040

12. fatty-acyl-ACP hydrolase, EC 3.1.2.21
   H2O + Octanoyl-ACP (n-C8:0ACP) -> acyl carrier protein + H+ + octanoate (n-C8:0)  (cytosol)
   Genes: WK1_RS11000 or WK1_RS20040

13. Acetyl Coenzyme A Acp Transacylase, EC 2.3.1.38
   acyl carrier protein + Acetyl-CoA <-> Acetyl-ACP + CoA  (cytosol)
   Genes: WK1_RS16440 and WK1_RS16420

14. fatty-acyl-ACP hydrolase
   Decanoyl-ACP (n-C10:0ACP) + H2O <-> acyl carrier protein + caprate + H+  (cytosol)
   Genes: WK1_RS20040 or WK1_RS11000

15. Malonyl Coenzyme A-Acp Transacylase, EC 2.3.1.85
   acyl carrier protein + Malonyl-CoA <-> CoA + Malonyl-[acyl-carrier protein]  (cytosol)
   Genes: WK1_RS16435

16. (3S)-3-Hydroxyacyl-CoA:NAD+ oxidoreductase
   (S)-3-Hydroxyacyl-CoA + NAD+ <-> 3-Oxoacyl-CoA + H+ + NADH  (cytosol)
   Genes: WK1_RS02660 or WK1_RS10140

17. Palmitoyl Coenzyme A Hydrolase, EC 3.1.2.2
   clupanodonyl CoA + H2O -> clupanodonic acid + CoA + H+  (cytosol)
   Genes: WK1_RS20040 or WK1_RS11000

18. Palmitoyl Coenzyme A Hydrolase, EC 3.1.2.2
   11Z,14Z,17Z-Eicosatrienoyl Coenzyme A + H2O -> 11,14,17-Eicosatrienoic acid + CoA + H+  (cytosol)
   Genes: WK1_RS20040 or WK1_RS11000

19. Palmitoyl Coenzyme A Hydrolase, EC 3.1.2.2
   adrenyl coenzyme A + H2O -> adrenic acid + CoA + H+  (cytosol)
   Genes: WK1_RS11000 or WK1_RS20040

20. Palmitoyl-CoA:retinol O-acyltransferase
   O2 + Palmitoyl-CoA (n-C16:0CoA) + All-trans-Retinol -> Retinyl Palmitate + CoA + H2O  (cytosol)
   Genes: WP_000086722.1 or WK1_RS10355

21. (5-Glutamyl)-Peptide:Amino-Acid 5-Glutamyltransferase Arachidonic Acid Metabolism, EC 3.4.19.14
   H2O + leukotriene C4(2-) <-> L-glutamate + Leukotriene D4  (cytosol)
   Genes: WP_000513752.1 or WP_000568418.1

Subsystem: Fatty acid oxidation